pinoresinol degradation in an organism or community that the file does not name
Subsystem of P_copri_DSM18205 (cumbof/muODE), a genome-scale metabolic model of an organism or community that the file does not name. It holds 3 reactions and 1 gene.

1. vanillin:NAD oxidoreductase (rxn03969_c0), EC 1.2.1.67
   H2O + NAD + Vanillin => 2 H+ + NADH + Vanillate  (cytosol)
   Genes: NZ_GG662014_1_295

2. G6PDH1 (rxn10902_c0), EC 1.2.1.64
   NAD + D-glucose-6-phosphate => H+ + NADH + 6-phospho-D-glucono-1-5-lactone  (cytosol)
   Genes: NZ_GG662014_1_295

3. Vanillin: NAD oxidoreductase (34dhbald) (rxn12681_c0), EC 1.2.1.67
   H2O + NAD + Protocatechualdehyde <=> H+ + NADH + Protocatechuate  (cytosol)
   Genes: NZ_GG662014_1_295